A KEGG organism pathway
Organism: Streptococcus pneumoniae INV200 (serotype 14) (Prokaryotes > Bacteria > Bacilli > Streptococcus) (part 1 of 2)
Genes are placed on KEGG's reference pathway by orthology. The organism may not use every step.

[Reaction sequence 1]
1) Pyruvate <=> (S)-2-Acetolactate. (S)-2-Acetolactate + CO2 <=> 2 Pyruvate (R00226, EC 2.2.1.6). Catalysed by acetolactate synthase I/II/III large subunit: alsS (SPNINV200_04040); acetolactate synthase I/III small subunit: ilvH (SPNINV200_04050).
2) (S)-2-Acetolactate <=> 3-Hydroxy-3-methyl-2-oxobutanoic acid (R05071, EC 1.1.1.86). Catalysed by ketol-acid reductoisomerase: ilvC (SPNINV200_04060).
3) 3-Hydroxy-3-methyl-2-oxobutanoic acid <=> (R)-2,3-Dihydroxy-3-methylbutanoate. (R)-2,3-Dihydroxy-3-methylbutanoate + NADP+ <=> 3-Hydroxy-3-methyl-2-oxobutanoic acid + NADPH + H+ (R04440, EC 1.1.1.86). Catalysed by ketol-acid reductoisomerase: ilvC.
  Alternative to steps 2-3: (S)-2-Acetolactate => (R)-2,3-Dihydroxy-3-methylbutanoate. (R)-2,3-Dihydroxy-3-methylbutanoate + NADP+ <=> (S)-2-Acetolactate + NADPH + H+ (R04439, EC 1.1.1.86). Catalysed by ketol-acid reductoisomerase: ilvC.
4) (R)-2,3-Dihydroxy-3-methylbutanoate <=> 3-Methyl-2-oxobutanoic acid. (R)-2,3-Dihydroxy-3-methylbutanoate <=> 3-Methyl-2-oxobutanoic acid + H2O (R04441, EC 4.2.1.9). Catalysed by dihydroxy-acid dehydratase: ilvD (SPNINV200_19390).
5) 3-Methyl-2-oxobutanoic acid <=> L-Valine. L-Valine + 2-Oxoglutarate <=> 3-Methyl-2-oxobutanoic acid + L-Glutamate (R01214, EC 2.6.1.42). Catalysed by branched-chain amino acid aminotransferase: SPNINV200_07520.
6) New starting compound: 2-Oxobutanoate <=> (S)-2-Aceto-2-hydroxybutanoate. Pyruvate + 2-Oxobutanoate <=> (S)-2-Aceto-2-hydroxybutanoate + CO2 (R08648, EC 2.2.1.6). Catalysed by acetolactate synthase I/II/III large subunit: alsS; acetolactate synthase I/III small subunit: ilvH.
7) (S)-2-Aceto-2-hydroxybutanoate <=> (R)-3-Hydroxy-3-methyl-2-oxopentanoate (R05069, EC 1.1.1.86). Catalysed by ketol-acid reductoisomerase: ilvC.
8) (R)-3-Hydroxy-3-methyl-2-oxopentanoate <=> (R)-2,3-Dihydroxy-3-methylpentanoate. (R)-2,3-Dihydroxy-3-methylpentanoate + NADP+ <=> (R)-3-Hydroxy-3-methyl-2-oxopentanoate + NADPH + H+ (R05068, EC 1.1.1.86). Catalysed by ketol-acid reductoisomerase: ilvC.
9) (R)-2,3-Dihydroxy-3-methylpentanoate <=> (S)-3-Methyl-2-oxopentanoic acid. (R)-2,3-Dihydroxy-3-methylpentanoate <=> (S)-3-Methyl-2-oxopentanoic acid + H2O (R05070, EC 4.2.1.9). Catalysed by dihydroxy-acid dehydratase: ilvD.
10) (S)-3-Methyl-2-oxopentanoic acid <=> L-Isoleucine. L-Isoleucine + 2-Oxoglutarate <=> (S)-3-Methyl-2-oxopentanoic acid + L-Glutamate (R02199, EC 2.6.1.42). Catalysed by branched-chain amino acid aminotransferase: SPNINV200_07520.

[Reaction sequence 2]
1) GTP <=> 2,5-Diamino-6-(5-phospho-D-ribosylamino)pyrimidin-4(3H)-one. GTP + 4 H2O <=> Formate + 2,5-Diamino-6-(5-phospho-D-ribosylamino)pyrimidin-4(3H)-one + 2 Orthophosphate (R00425, EC 3.5.4.25). Catalysed by 3,4-dihydroxy 2-butanone 4-phosphate synthase / GTP cyclohydrolase II: ribA (SPNINV200_01660).
2) 2,5-Diamino-6-(5-phospho-D-ribosylamino)pyrimidin-4(3H)-one <=> 5-Amino-6-(5'-phosphoribosylamino)uracil. 2,5-Diamino-6-(5-phospho-D-ribosylamino)pyrimidin-4(3H)-one + H2O <=> 5-Amino-6-(5'-phosphoribosylamino)uracil + Ammonia (R03459, EC 3.5.4.26). Catalysed by diaminohydroxyphosphoribosylaminopyrimidine deaminase / 5-amino-6-(5-phosphoribosylamino)uracil reductase: ribD (SPNINV200_01680).
3) 5-Amino-6-(5'-phosphoribosylamino)uracil <=> 5-Amino-6-(5'-phospho-D-ribitylamino)uracil. 5-Amino-6-(5'-phospho-D-ribitylamino)uracil + NADP+ <=> 5-Amino-6-(5'-phosphoribosylamino)uracil + NADPH + H+ (R03458, EC 1.1.1.193). Catalysed by diaminohydroxyphosphoribosylaminopyrimidine deaminase / 5-amino-6-(5-phosphoribosylamino)uracil reductase: ribD.
4) 5-Amino-6-(5'-phospho-D-ribitylamino)uracil <=> 5-Amino-6-(1-D-ribitylamino)uracil. 5-Amino-6-(5'-phospho-D-ribitylamino)uracil + H2O <=> 5-Amino-6-(1-D-ribitylamino)uracil + Orthophosphate (R07280, EC 3.1.3.104). Catalysed by 5-amino-6-(5-phospho-D-ribitylamino)uracil phosphatase: SPNINV200_02680.
5) New starting compound: D-Ribulose 5-phosphate <=> L-3,4-Dihydroxybutan-2-one 4-phosphate. D-Ribulose 5-phosphate <=> L-3,4-Dihydroxybutan-2-one 4-phosphate + Formate (R07281, EC 4.1.99.12). Catalysed by 3,4-dihydroxy 2-butanone 4-phosphate synthase / GTP cyclohydrolase II: ribA.
6) 5-Amino-6-(1-D-ribitylamino)uracil + L-3,4-Dihydroxybutan-2-one 4-phosphate <=> 6,7-Dimethyl-8-(D-ribityl)lumazine. 5-Amino-6-(1-D-ribitylamino)uracil + L-3,4-Dihydroxybutan-2-one 4-phosphate <=> 6,7-Dimethyl-8-(D-ribityl)lumazine + 2 H2O + Orthophosphate (R04457, EC 2.5.1.78). Catalysed by 6,7-dimethyl-8-ribityllumazine synthase: ribH (SPNINV200_01650).
7) 6,7-Dimethyl-8-(D-ribityl)lumazine <=> Riboflavin. 2 6,7-Dimethyl-8-(D-ribityl)lumazine <=> Riboflavin + 5-Amino-6-(1-D-ribitylamino)uracil (R00066, EC 2.5.1.9). Catalysed by riboflavin synthase: ribE (SPNINV200_01670).
8) Riboflavin <=> FMN. ATP + Riboflavin <=> ADP + FMN (R00549, EC 2.7.1.26). Catalysed by riboflavin kinase / FMN adenylyltransferase: ribC (SPNINV200_10970).
9) FMN <=> FAD. ATP + FMN <=> Diphosphate + FAD (R00161, EC 2.7.7.2). Catalysed by riboflavin kinase / FMN adenylyltransferase: ribC.

[Reaction sequence 3]
1) Chorismate <=> Anthranilate. Chorismate + Ammonia <=> Anthranilate + Pyruvate + H2O (R00985, EC 4.1.3.27). Catalysed by anthranilate synthase component I: trpE (SPNINV200_16440); anthranilate synthase component II: trpG (SPNINV200_16430). Alternatively: Chorismate + L-Glutamine <=> Anthranilate + Pyruvate + L-Glutamate (R00986, EC 4.1.3.27). Catalysed by anthranilate synthase component I: trpE; anthranilate synthase component II: trpG.
2) Anthranilate <=> N-(5-Phospho-D-ribosyl)anthranilate. N-(5-Phospho-D-ribosyl)anthranilate + Diphosphate <=> Anthranilate + 5-Phospho-alpha-D-ribose 1-diphosphate (R01073, EC 2.4.2.18). Catalysed by anthranilate phosphoribosyltransferase: trpD (SPNINV200_16420).
3) N-(5-Phospho-D-ribosyl)anthranilate <=> 1-(2-Carboxyphenylamino)-1-deoxy-D-ribulose 5-phosphate (R03509, EC 5.3.1.24). Catalysed by phosphoribosylanthranilate isomerase: trpF (SPNINV200_16400).
4) 1-(2-Carboxyphenylamino)-1-deoxy-D-ribulose 5-phosphate <=> Indoleglycerol phosphate. 1-(2-Carboxyphenylamino)-1-deoxy-D-ribulose 5-phosphate <=> Indoleglycerol phosphate + CO2 + H2O (R03508, EC 4.1.1.48). Catalysed by indole-3-glycerol phosphate synthase: trpC (SPNINV200_16410).
5) Indoleglycerol phosphate <=> L-Tryptophan. L-Serine + Indoleglycerol phosphate <=> L-Tryptophan + D-Glyceraldehyde 3-phosphate + H2O (R02722, EC 4.2.1.20). Catalysed by tryptophan synthase alpha chain: trpA (SPNINV200_16380); tryptophan synthase beta chain: trpB (SPNINV200_16390).

[Reaction sequence 4]
1) L-Aspartate <=> 4-Phospho-L-aspartate. ATP + L-Aspartate <=> ADP + 4-Phospho-L-aspartate (R00480, EC 2.7.2.4). Catalysed by aspartate kinase: SPNINV200_03750.
2) 4-Phospho-L-aspartate <=> L-Aspartate 4-semialdehyde. L-Aspartate 4-semialdehyde + Orthophosphate + NADP+ <=> 4-Phospho-L-aspartate + NADPH + H+ (R02291, EC 1.2.1.11). Catalysed by aspartate-semialdehyde dehydrogenase: asd (SPNINV200_09340).
3) L-Aspartate 4-semialdehyde <=> L-Homoserine. L-Homoserine + NAD+ <=> L-Aspartate 4-semialdehyde + NADH + H+ (R01773, EC 1.1.1.3). Catalysed by homoserine dehydrogenase: hom (SPNINV200_12070). Alternatively: L-Homoserine + NADP+ <=> L-Aspartate 4-semialdehyde + NADPH + H+ (R01775, EC 1.1.1.3). Catalysed by homoserine dehydrogenase: hom.
4) L-Homoserine <=> O-Phospho-L-homoserine. ATP + L-Homoserine <=> ADP + O-Phospho-L-homoserine (R01771, EC 2.7.1.39). Catalysed by homoserine kinase: thrB (SPNINV200_12060).
5) O-Phospho-L-homoserine <=> L-Threonine. O-Phospho-L-homoserine + H2O <=> L-Threonine + Orthophosphate (R01466, EC 4.2.3.1). Catalysed by threonine synthase: SPNINV200_18790.

[Reaction sequence 5]
1) Dimethylallyl diphosphate + Isopentenyl diphosphate <=> Geranyl diphosphate. Dimethylallyl diphosphate + Isopentenyl diphosphate <=> Diphosphate + Geranyl diphosphate (R01658, EC 2.5.1.1). Catalysed by geranylgeranyl diphosphate synthase, type II: fps (SPNINV200_10260).
2) Geranyl diphosphate + Isopentenyl diphosphate <=> trans,trans-Farnesyl diphosphate. Geranyl diphosphate + Isopentenyl diphosphate <=> Diphosphate + trans,trans-Farnesyl diphosphate (R02003, EC 2.5.1.10). Catalysed by geranylgeranyl diphosphate synthase, type II: fps.
3) trans,trans-Farnesyl diphosphate + Isopentenyl diphosphate <=> Geranylgeranyl diphosphate. trans,trans-Farnesyl diphosphate + Isopentenyl diphosphate <=> Diphosphate + Geranylgeranyl diphosphate (R02061, EC 2.5.1.29). Catalysed by geranylgeranyl diphosphate synthase, type II: fps.

[Reaction sequence 6]
1) L-Serine <=> O-Acetyl-L-serine. L-Serine + Acetyl-CoA <=> O-Acetyl-L-serine + CoA (R00586, EC 2.3.1.30). Catalysed by serine O-acetyltransferase: cysE (SPNINV200_05210).
2) O-Acetyl-L-serine + Hydrogen sulfide <=> L-Cysteine. O-Acetyl-L-serine + Hydrogen sulfide <=> L-Cysteine + Acetate (R00897, EC 2.5.1.47). Catalysed by cysteine synthase: cysM (SPNINV200_20190).

[Reaction sequence 7 (genes listed for only part of it)]
1) L-Aspartate <=> 4-Phospho-L-aspartate. Reaction R00480 (SPNINV200_03750), as in step 1 of reaction sequence 4.
2) 4-Phospho-L-aspartate <=> L-Aspartate 4-semialdehyde. Reaction R02291 (asd), as in step 2 of reaction sequence 4.
3) L-Aspartate 4-semialdehyde <=> (2S,4S)-4-Hydroxy-2,3,4,5-tetrahydrodipicolinate. L-Aspartate 4-semialdehyde + Pyruvate <=> (2S,4S)-4-Hydroxy-2,3,4,5-tetrahydrodipicolinate + H2O (R10147, EC 4.3.3.7). Catalysed by 4-hydroxy-tetrahydrodipicolinate synthase: dapA (SPNINV200_09350).
4) (2S,4S)-4-Hydroxy-2,3,4,5-tetrahydrodipicolinate <=> 2,3,4,5-Tetrahydrodipicolinate. 2,3,4,5-Tetrahydrodipicolinate + NAD+ + H2O <=> (2S,4S)-4-Hydroxy-2,3,4,5-tetrahydrodipicolinate + NADH + H+ (R04198, EC 1.17.1.8). Catalysed by 4-hydroxy-tetrahydrodipicolinate reductase: dapB (SPNINV200_13940). Alternatively: 2,3,4,5-Tetrahydrodipicolinate + NADP+ + H2O <=> (2S,4S)-4-Hydroxy-2,3,4,5-tetrahydrodipicolinate + NADPH + H+ (R04199, EC 1.17.1.8). Catalysed by 4-hydroxy-tetrahydrodipicolinate reductase: dapB.
5) 2,3,4,5-Tetrahydrodipicolinate <=> LL-2,6-Diaminoheptanedioate. Reaction R07613. No gene is listed for this step.
6) LL-2,6-Diaminoheptanedioate <=> meso-2,6-Diaminoheptanedioate. Reaction R02735. No gene is listed for this step.
7) meso-2,6-Diaminoheptanedioate <=> L-Lysine. meso-2,6-Diaminoheptanedioate <=> L-Lysine + CO2 (R00451, EC 4.1.1.20). Catalysed by diaminopimelate decarboxylase: SPNINV200_17880.

[Reaction sequence 8 (genes listed for only part of it)]
1) Phosphoenolpyruvate + D-Erythrose 4-phosphate <=> 2-Dehydro-3-deoxy-D-arabino-heptonate 7-phosphate. Phosphoenolpyruvate + D-Erythrose 4-phosphate + H2O <=> 2-Dehydro-3-deoxy-D-arabino-heptonate 7-phosphate + Orthophosphate (R01826, EC 2.5.1.54). Catalysed by 3-deoxy-7-phosphoheptulonate synthase: aroF (SPNINV200_15210), aroF1 (SPNINV200_15220).
2) 2-Dehydro-3-deoxy-D-arabino-heptonate 7-phosphate <=> 3-Dehydroquinate. 2-Dehydro-3-deoxy-D-arabino-heptonate 7-phosphate <=> 3-Dehydroquinate + Orthophosphate (R03083, EC 4.2.3.4). Catalysed by 3-dehydroquinate synthase: aroB (SPNINV200_12210).
3) 3-Dehydroquinate <=> 3-Dehydroshikimate. 3-Dehydroquinate <=> 3-Dehydroshikimate + H2O (R03084, EC 4.2.1.10). Catalysed by 3-dehydroquinate dehydratase I: aroD (SPNINV200_12230).
4) 3-Dehydroshikimate <=> Shikimate. Reaction R02413. No gene is listed for this step.
5) Shikimate <=> Shikimate 3-phosphate. ATP + Shikimate <=> ADP + Shikimate 3-phosphate (R02412, EC 2.7.1.71). Catalysed by shikimate kinase: aroK (SPNINV200_12160).
6) Shikimate 3-phosphate <=> 5-O-(1-Carboxyvinyl)-3-phosphoshikimate. Phosphoenolpyruvate + Shikimate 3-phosphate <=> Orthophosphate + 5-O-(1-Carboxyvinyl)-3-phosphoshikimate (R03460, EC 2.5.1.19). Catalysed by 3-phosphoshikimate 1-carboxyvinyltransferase: aroA (SPNINV200_12170).
7) 5-O-(1-Carboxyvinyl)-3-phosphoshikimate <=> Chorismate. 5-O-(1-Carboxyvinyl)-3-phosphoshikimate <=> Chorismate + Orthophosphate (R01714, EC 4.2.3.5). Catalysed by chorismate synthase: aroF (SPNINV200_12200).

[Reaction sequence 9 (genes listed for only part of it)]
1) Acetyl-CoA <=> Acetoacetyl-CoA. Reaction R00238. No gene is listed for this step.
2) Acetoacetyl-CoA + Acetyl-CoA <=> (S)-3-Hydroxy-3-methylglutaryl-CoA. (S)-3-Hydroxy-3-methylglutaryl-CoA + CoA <=> Acetyl-CoA + H2O + Acetoacetyl-CoA (R01978, EC 2.3.3.10). Catalysed by hydroxymethylglutaryl-CoA synthase: mvaS (SPNINV200_15490).
3) (S)-3-Hydroxy-3-methylglutaryl-CoA <=> (R)-Mevalonate. Reaction R02082. No gene is listed for this step.
4) (R)-Mevalonate <=> (R)-5-Phosphomevalonate. ATP + (R)-Mevalonate <=> ADP + (R)-5-Phosphomevalonate (R02245, EC 2.7.1.36). Catalysed by mevalonate kinase: mvaK1 (SPNINV200_03430).
5) (R)-5-Phosphomevalonate <=> (R)-5-Diphosphomevalonate. ATP + (R)-5-Phosphomevalonate <=> ADP + (R)-5-Diphosphomevalonate (R03245, EC 2.7.4.2). Catalysed by phosphomevalonate kinase: mvaK2 (SPNINV200_03450).
6) (R)-5-Diphosphomevalonate <=> Isopentenyl diphosphate. ATP + (R)-5-Diphosphomevalonate <=> ADP + Orthophosphate + Isopentenyl diphosphate + CO2 (R01121, EC 4.1.1.33). Catalysed by diphosphomevalonate decarboxylase: mvaD (SPNINV200_03440).
7) Isopentenyl diphosphate <=> Dimethylallyl diphosphate (R01123, EC 5.3.3.2). Catalysed by isopentenyl-diphosphate Delta-isomerase: fni (SPNINV200_03460).

[Reaction sequence 10 (genes listed for only part of it)]
1) D-Glucose 1-phosphate <=> ADP-glucose. ATP + D-Glucose 1-phosphate <=> Diphosphate + ADP-glucose (R00948, EC 2.7.7.27). Catalysed by glucose-1-phosphate adenylyltransferase: SPNINV200_10850, glgC (SPNINV200_10860).
2) ADP-glucose <=> Amylose. ADP-glucose + Amylose <=> ADP + Amylose (R02421, EC 2.4.1.21). Catalysed by starch synthase: glgA (SPNINV200_10840).
3) Amylose <=> Starch (R02110, EC 2.4.1.18). Catalysed by 1,4-alpha-glucan branching enzyme: glgB (SPNINV200_10870).
4) Starch <=> Maltodextrin. Reaction R11261. No gene is listed for this step.
5) Maltodextrin <=> 1-alpha-D-[(1->4)-alpha-D-Glucosyl](n-1)-alpha-D-glucopyranoside. Reaction R01824. No gene is listed for this step.
6) 1-alpha-D-[(1->4)-alpha-D-Glucosyl](n-1)-alpha-D-glucopyranoside <=> alpha,alpha-Trehalose. Reaction R11256. No gene is listed for this step.

[Reaction sequence 11 (genes listed for only part of it)]
1) Ammonia <=> L-Glutamine. ATP + L-Glutamate + Ammonia <=> ADP + Orthophosphate + L-Glutamine (R00253, EC 6.3.1.2). Catalysed by glutamine synthetase: glnA (SPNINV200_04450).
2) L-Glutamine <=> Carbamoyl phosphate. 2 ATP + L-Glutamine + HCO3- + H2O <=> 2 ADP + Orthophosphate + L-Glutamate + Carbamoyl phosphate (R00575, EC 6.3.5.5). Catalysed by carbamoyl-phosphate synthase large subunit: carB (SPNINV200_11640); carbamoyl-phosphate synthase small subunit: carA (SPNINV200_11650).
3) Carbamoyl phosphate <=> L-Citrulline. Carbamoyl phosphate + L-Ornithine <=> Orthophosphate + L-Citrulline (R01398, EC 2.1.3.3). Catalysed by ornithine carbamoyltransferase: arcB (SPNINV200_19600).
4) L-Citrulline <=> N-(L-Arginino)succinate. Reaction R01954. No gene is listed for this step.
5) N-(L-Arginino)succinate <=> L-Arginine. Reaction R01086. No gene is listed for this step.
6) L-Arginine <=> CO2 + Ammonia. Reaction R13308. No gene is listed for this step.

[Reaction sequence 12 (genes listed for only part of it)]
1) Chorismate <=> Prephenate (R01715, EC 5.4.99.5). Catalysed by chorismate mutase: SPNINV200_11900.
2) Prephenate <=> Phenylpyruvate. Prephenate <=> Phenylpyruvate + H2O + CO2 (R01373, EC 4.2.1.51). Catalysed by prephenate dehydratase: pheA (SPNINV200_12150).
3) Phenylpyruvate <=> L-Phenylalanine. Reaction R00694. No gene is listed for this step.

[Further reactions]
  (S)-3-Hydroxy-3-methylglutaryl-CoA <=> (R)-Mevalonate. (R)-Mevalonate + CoA + 2 NAD+ <=> (S)-3-Hydroxy-3-methylglutaryl-CoA + 2 NADH + 2 H+ (R02081, EC 1.1.1.88). Catalysed by hydroxymethylglutaryl-CoA reductase: mvaA (SPNINV200_15480).
  Protoporphyrin <=> Heme. Protoporphyrin + Fe2+ <=> Heme + 2 H+ (R00310, EC 4.98.1.1). Catalysed by protoporphyrin/coproporphyrin ferrochelatase: hemH (SPNINV200_09280).
  2-Phosphoglycolate <=> Glycolate. 2-Phosphoglycolate + H2O <=> Glycolate + Orthophosphate (R01334, EC 3.1.3.18). Catalysed by phosphoglycolate phosphatase: SPNINV200_00940.
  Glycine <=> L-Serine. 5,10-Methylenetetrahydrofolate + Glycine + H2O <=> Tetrahydrofolate + L-Serine (R00945, EC 2.1.2.1). Catalysed by glycine hydroxymethyltransferase: glyA (SPNINV200_09430).
  Glycine <=> Ammonia. Glycine + Tetrahydrofolate + NAD+ <=> 5,10-Methylenetetrahydrofolate + Ammonia + CO2 + NADH + H+ (R01221, EC 1.4.1.27). Catalysed by dihydrolipoyl dehydrogenase: acoL (SPNINV200_10650).
  D-Fructose 6-phosphate <=> D-Mannose 6-phosphate. D-Mannose 6-phosphate <=> D-Fructose 6-phosphate (R00772, EC 5.3.1.8). Catalysed by mannose-6-phosphate isomerase: pmi (SPNINV200_06500).
  Anthraniloyl-CoA <=> 2-Methylquinolin-4-ol. Anthraniloyl-CoA + 2 Malonyl-CoA <=> 2-Methylquinolin-4-ol + 3 CO2 + 3 CoA (R12049, EC 2.3.1.-). Catalysed by acyl carrier protein: SPNINV200_00380, acpP (SPNINV200_03790).
  Indoleglycerol phosphate <=> Indole. Indoleglycerol phosphate <=> Indole + D-Glyceraldehyde 3-phosphate (R02340, EC 4.2.1.20). Catalysed by tryptophan synthase alpha chain: trpA; tryptophan synthase beta chain: trpB.
  L-Methionine <=> S-Adenosyl-L-methionine. Orthophosphate + Diphosphate + S-Adenosyl-L-methionine <=> ATP + L-Methionine + H2O (R00177, EC 2.5.1.6). Catalysed by S-adenosylmethionine synthetase: metK (SPNINV200_06730).
  alpha-Isopropylmalate <=> 2-Isopropylmaleate. alpha-Isopropylmalate <=> 2-Isopropylmaleate + H2O (R03968, EC 4.2.1.33). Catalysed by 3-isopropylmalate/(R)-2-methylmalate dehydratase small subunit: SPNINV200_09830.
  (2R,3S)-3-Isopropylmalate <=> 2-Isopropylmaleate. (2R,3S)-3-Isopropylmalate <=> 2-Isopropylmaleate + H2O (R04001, EC 4.2.1.33). Catalysed by 3-isopropylmalate/(R)-2-methylmalate dehydratase small subunit: SPNINV200_09830.
  (2R,3S)-3-Isopropylmalate <=> (2S)-2-Isopropyl-3-oxosuccinate. (2R,3S)-3-Isopropylmalate + NAD+ <=> (2S)-2-Isopropyl-3-oxosuccinate + NADH + H+ (R04426, EC 1.1.1.85). Catalysed by 3-isopropylmalate dehydrogenase: leuB (SPNINV200_09810).
  L-Arogenate <=> L-Phenylalanine. L-Arogenate <=> L-Phenylalanine + H2O + CO2 (R00691, EC 4.2.1.51). Catalysed by prephenate dehydratase: pheA.
  trans,trans-Farnesyl diphosphate <=> di-trans,poly-cis-Undecaprenyl diphosphate. trans,trans-Farnesyl diphosphate + 8 Isopentenyl diphosphate <=> di-trans,poly-cis-Undecaprenyl diphosphate + 8 Diphosphate (R06447, EC 2.5.1.31). Catalysed by undecaprenyl diphosphate synthase: uppS (SPNINV200_02420).
  Acyl-carrier protein + Malonyl-CoA <=> Malonyl-[acyl-carrier protein]. Malonyl-CoA + Acyl-carrier protein <=> CoA + Malonyl-[acyl-carrier protein] (R01626, EC 2.3.1.39). Catalysed by [acyl-carrier-protein] S-malonyltransferase: fabD (SPNINV200_03810).
  Acetyl-CoA <=> Malonyl-CoA. ATP + Acetyl-CoA + HCO3- <=> ADP + Orthophosphate + Malonyl-CoA (R00742, EC 6.4.1.2). Catalysed by acetyl-CoA carboxylase, biotin carboxylase subunit: accC (SPNINV200_03860); acetyl-CoA carboxylase carboxyl transferase subunit alpha: accA (SPNINV200_03880); acetyl-CoA carboxylase carboxyl transferase subunit beta: accD (SPNINV200_03870); acetyl-CoA carboxylase biotin carboxyl carrier protein: fabE (SPNINV200_03840).
  Malonyl-CoA <=> Dodecanoyl-[acyl-carrier protein]. Malonyl-CoA + Acetyl-CoA <=> Dodecanoyl-[acyl-carrier protein] (R11671). Catalysed by 3-oxoacyl-[acyl-carrier protein] reductase: fabG (SPNINV200_03820), SPNINV200_07020; [acyl-carrier-protein] S-malonyltransferase: fabD.
  Pyruvate <=> Phosphoenolpyruvate. ATP + Pyruvate <=> ADP + Phosphoenolpyruvate (R00200, EC 2.7.1.40). Catalysed by pyruvate kinase: pyk (SPNINV200_08210).
  Pyruvate <=> Acetyl-CoA. Pyruvate + CoA + NAD+ <=> Acetyl-CoA + CO2 + NADH + H+ (R00209, EC 1.2.1.104). Catalysed by pyruvate dehydrogenase E1 component subunit alpha: pdhA (SPNINV200_10620); pyruvate dehydrogenase E1 component subunit beta: pdhB (SPNINV200_10630); dihydrolipoyl dehydrogenase: acoL; pyruvate dehydrogenase E2 component (dihydrolipoyllysine-residue acetyltransferase): acoC (SPNINV200_10640).
  Dimethylallyl diphosphate <=> tRNA containing 6-isopentenyladenosine. Dimethylallyl diphosphate + tRNA adenine <=> Diphosphate + tRNA containing 6-isopentenyladenosine (R01122, EC 2.5.1.75). Catalysed by tRNA dimethylallyltransferase: miaA (SPNINV200_05930).
  (S)-2-Acetolactate <=> (R)-Acetoin. (S)-2-Acetolactate <=> (R)-Acetoin + CO2 (R02948, EC 4.1.1.5). Catalysed by acetolactate decarboxylase: aldB (SPNINV200_12360).
  L-Valine <=> 3-Methyl-2-oxobutanoic acid. L-Valine + Pyruvate <=> 3-Methyl-2-oxobutanoic acid + L-Alanine (R01215, EC 2.6.1.66). Catalysed by alanine-synthesizing transaminase: SPNINV200_18050.
  2-Oxoglutarate <=> Succinyl-CoA. 2-Oxoglutarate + CoA + NAD+ <=> Succinyl-CoA + CO2 + NADH + H+ (R08549, EC 1.2.1.105). Catalysed by dihydrolipoyl dehydrogenase: acoL.
  L-Glutamate <=> L-Glutamyl 5-phosphate. ATP + L-Glutamate <=> ADP + L-Glutamyl 5-phosphate (R00239, EC 2.7.2.11). Catalysed by glutamate 5-kinase: proB (SPNINV200_08550).

The pathway described above: Biosynthesis of secondary metabolites - Streptococcus pneumoniae INV200 (serotype 14)
KEGG pathway snv01110
Class: Pathway map
